Generic genome-scale metabolic model of Homo sapiens (QuantitativeBiology/ai-hackathon-humangem), a genome-scale metabolic model of Homo sapiens: subsystems with one or two reactions

1. Ecgonine Isomerase, Endoplasmatic Reticulum
   ecgonine <=> Pseudoecgonine  (endoplasmic reticulum)
   Evidence: PMID 8572717
2. pseudoecgonine-CoA transferase, endoplasmatic reticulum
   ATP + CoA + H+ + Pseudoecgonine => AMP + PPi + pseudoecgonyl-CoA  (endoplasmic reticulum)
   Evidence: PMID 8572717
Subsystem: Alkaloids biosynthesis

1. D-Glucuronolactone:NAD+ Oxidoreductase, Mitochondrial, EC 1.2.1.88
   D-glucurono-6,3-lactone + 2 H2O + NAD+ => D-glucarate + 3 H+ + NADH  (mitochondria)
   Genes: ALDH2 or ALDH1B1 or ALDH4A1
   Evidence: PMID 3779687
2. prostaglandin-F synthase (monodehydroascorbate), EC 1.1.1.188
   monodehydroascorbate => dehydroascorbic acid + H+  (cytosol)
   Evidence: PMID 11160563
Subsystem: Vitamin C metabolism

1. stearoyl-CoA 9-desaturase (heptadecanoyl-CoA), EC 1.14.19.1
   H+ + heptadecanoyl-CoA + NADPH + O2 => (10Z)-heptadecenoyl-CoA + 2 H2O + NADP+  (cytosol)
   Genes: SCD or SCD5
2. stearoyl-CoA 9-desaturase (heptadecanoyl-CoA), EC 1.14.19.1
   H+ + heptadecanoyl-CoA + NADPH + O2 => 9-heptadecenoyl-CoA + 2 H2O + NADP+  (cytosol)
   Genes: SCD or SCD5
Subsystem: Fatty acid desaturation (odd-chain)

1. 4-aminobutanal to 1-pyrroline conversion
   4-aminobutanal <=> 1-pyrroline + H2O  (cytosol)
   Evidence: PMID 10047787, 7040832
Subsystem: Urea cycle

1. tricosanoyl-CoA oxidation
   10 CoA + 10 FAD + 10 H2O + 10 NAD+ + tricosanoyl-CoA => 10 acetyl-CoA + 10 FADH2 + 10 H+ + 10 NADH + propanoyl-CoA  (peroxisome)
   Evidence: PMID 16756494
Subsystem: Beta oxidation of odd-chain fatty acids (peroxisomal)

1. hydrogen-peroxide:hydrogen-peroxide oxidoreductase, EC 1.11.1.6
   2 H2O2 => 2 H2O + O2  (peroxisome)
   Genes: CAT or ABTB2
   Evidence: PMID 12054464, 1657986
Subsystem: Glyoxylate and dicarboxylate metabolism

1. FAD Diphosphatase, EC 3.6.1.-
   FAD + H2O => AMP + FMN + 2 H+  (extracellular)
   Genes: NT5E
   Evidence: PMID 36309091
2. Ferroxidase, EC 1.16.3.1
   4 Fe2+ + 4 H+ + O2 => 4 Fe3+ + 2 H2O  (cytosol)
   Genes: HEPH
   Note: https://books.google.se/books/about/Advanced_Nutrition_and_Human_Metabolism.html?id=6CBrPX8oIX8C Sareen S. Gropper, Jack L. Smith, James L. Groff (2009) Advanced nutrition and human metabolism, Wadsworth cengage learning, 5th edition, page 472-476.
Subsystem: Vitamin B2 metabolism

1. Acyl-DHAP Reductase, EC 1.1.1.101
   acylglycerone-phosphate + H+ + NADPH => NADP+ + lysophosphatidic acid  (peroxisome)
   Evidence: PMID 23026158, 15376627
Subsystem: Triacylglycerol synthesis

1. benzoyl-CoA Formation
   ATP + benzoate + CoA => AMP + PPi + benzoyl-CoA  (mitochondria)
   Evidence: PMID 20849615, 23342949
2. Hippurate (Benzoylglycinate) Formation
   glycine + benzoyl-CoA => CoA + H+ + hippurate  (mitochondria)
   Evidence: PMID 20849615, 23342949
Subsystem: Hippurate metabolism

1. MAR20017, EC 1.2.1.3, 1.2.1.48, 1.2.1.5
   H2O + NAD+ + octanal => 2 H+ + NADH + octanoic acid  (cytosol)
   Genes: ALDH3B2 or ALDH3B2 or ALDH3B1 or ALDH3A2
2. MAR20061, EC 1.2.1.3, 1.2.1.48, 1.2.1.5
   H2O + NAD+ + octanal => 2 H+ + NADH + octanoic acid  (endoplasmic reticulum)
   Genes: ALDH3A2
Subsystem: octane oxidation

1. MAR20038, EC 1.2.1.7
   H2O + NADP+ + benzaldehyde => benzoate + 2 H+ + NADPH  (cytosol)
   Genes: ALDH3B1
2. MAR20039, EC 1.2.1.28
   H2O + NAD+ + benzaldehyde => benzoate + 2 H+ + NADH  (cytosol)
   Genes: ALDH3B1
Subsystem: Toluene degradation

1. MAR20064, EC 1.2.1.94
   2-trans,6-trans-farnesal + H2O + NAD+ => 2 H+ + NADH + (2E,6E)-farnesoate  (endoplasmic reticulum)
   Genes: ALDH3A2
2. MAR20065, EC 1.2.1.94
   2-trans,6-trans-farnesal + H2O + NAD+ => 2 H+ + NADH + (2E,6E)-farnesoate  (cytosol)
   Genes: ALDH3A2
Subsystem: Insect hormone biosynthesis

1. MAR20068, EC 1.1.1.-
   4-oxoretinol + NAD+ => H+ + NADH + all-trans-4-oxoretinal  (cytosol)
   Genes: ADH1B
Subsystem: Fatty acid degradation